Thiamine metabolism in Weissella cibaria
Subsystem of 137591.34 (emmamglass/ProbioticsAndWomensHealth), a genome-scale metabolic model of Weissella cibaria. It holds 8 reactions and 10 genes.
The model file names no subsystems; reactions are grouped by the subsystem or pathway that their identifiers have in BiGG, VMH, KEGG or MetaCyc, so a group may be only a fragment of its pathway.
The model names genes by KEGG entries, such as wcb:AO080_07305. These are probably homologs, not this organism's own genes.

- Toxopyrimidine + 4-Methyl-5--2-hydroxyethyl-thiazole -> H2O + Thiamin in the cytosol. Thiamin Hydrolase (EC 3.5.99.2), encoded by wcb:AO080_07305.
- ATP + Thiamin <-> AMP + TPP + H+ in the cytosol. Thiamine Pyrophosphokinase (EC 2.7.6.2), encoded by wcb:AO080_05855.
- H2O + TPP <-> Phosphate + H+ + Thiamine phosphate in the cytosol. Thiamin Diphosphate Phosphohydrolase (EC 3.6.1.15), encoded by psuu:Psuf_007680 or leo:AMK43_06765 or wcb:AO080_05845.
- 4-Methyl-5--2-phosphoethyl-thiazole + 4-Amino-2-methyl-5-diphosphomethylpyrimidine + H+ <-> Thiamine phosphate + PPi in the cytosol. Tmp-Ppase (EC 2.5.1.3), encoded by wcb:AO080_00190 or wcb:AO080_07300.
- H2O + Thiamine phosphate -> Thiamin + Phosphate + H+ in the cytosol. Rxnqt-4191.D (EC 3.1.3.-, 3.1.3.100, 3.1.3.2), encoded by psuu:Psuf_007680 or leo:AMK43_06765 or llm:llmg_1854 or wcb:AO080_05845.
- ATP + 4-Methyl-5--2-hydroxyethyl-thiazole <-> ADP + H+ + 4-Methyl-5--2-phosphoethyl-thiazole in the cytosol. Hydroxyethylthiazole Kinase (EC 2.7.1.50), encoded by wcb:AO080_07290.
- ATP + Toxopyrimidine <-> ADP + H+ + 4-Amino-5-phosphomethyl-2-methylpyrimidine in the cytosol. Hydroxymethylpyrimidine Kinase (Phosphorylating) (EC 2.7.1.49), encoded by wcb:AO080_07295.
- 4-Amino-5-phosphomethyl-2-methylpyrimidine + ATP <-> ADP + 4-Amino-2-methyl-5-diphosphomethylpyrimidine in the cytosol. Hydroxymethylpyrimidine Phosphokinase (EC 2.7.4.7), encoded by wcb:AO080_07295.